Galactose metabolism in Shewanella amazonensis (strain ATCC BAA-1098 / SB2B)
Subsystem of Path2Models BMID000000140366, a genome-scale metabolic model of Shewanella amazonensis (strain ATCC BAA-1098 / SB2B). It holds 10 reactions and 15 genes.
The model assigns no subsystems; reactions are grouped by the KEGG pathway of their KEGG reaction, so a group may be only a fragment of its pathway. Arrows are two-way because the pipeline did not curate directions.

- alpha-D-glucose 6-phosphate(2-) ⇌ alpha-D-glucose 1-phosphate(2-) in the intracellular. alpha-D-Glucose 1-phosphate 1,6-phosphomutase (EC 5.4.2.10, 5.4.2.2, 5.4.2.5, 5.4.2.6, 5.4.2.8), encoded by Sama_1706 or MetaCyc_GH0T_1233_MONOMER or MetaCyc_GH0T_1768_MONOMER. KEGG R00959.
- H(+) + diphosphate(3-) + UDP-D-glucose(2-) ⇌ H(+) + UTP (3-) + alpha-D-glucose 1-phosphate(2-) in the intracellular. UTP:alpha-D-glucose-1-phosphate uridylyltransferase (EC 2.7.7.9), encoded by Sama_2223 or MetaCyc_GH0T_2320_MONOMER. KEGG R00289.
- alpha-D-galactose 1-phosphate(2-) + UDP-D-glucose(2-) ⇌ alpha-D-glucose 1-phosphate(2-) + UDP-alpha-D-galactose in the intracellular. UDP-glucose:alpha-D-galactose-1-phosphate uridylyltransferase (EC 2.7.7.12), no gene assigned. KEGG R00955.
- UDP-D-glucose(2-) ⇌ UDP-alpha-D-galactose in the intracellular. UDP-glucose 4-epimerase (EC 5.1.3.2), encoded by Sama_2224 or MetaCyc_GH0T_2321_MONOMER or MetaCyc_GH0T_2348_MONOMER. KEGG R00291.
- UDP-alpha-D-galactose ⇌ UDP-alpha-D-galactofuranose in the intracellular. UDP-D-galactopyranose furanomutase (EC 5.4.99.9), no gene assigned. KEGG R00505.
- D-tagatose 1,6-bisphosphate ⇌ D-glyceraldehyde 3-phosphate + glycerone phosphate in the intracellular. D-tagatose 1,6-bisphosphate D-glyceraldehyde-3-phosphate-lyase (glycerone-phosphate-forming) (EC 4.1.2.40), encoded by Sama_1195. KEGG R01069.
- sucrose + H2O ⇌ beta-D-fructofuranose + D-glucopyranose in the intracellular. sucrose glucohydrolase (EC 3.2.1.10, 3.2.1.20, 3.2.1.26, 3.2.1.48), encoded by Sama_1108 or Sama_1662. KEGG R00801, R06087.
- H(+) + alpha-D-galactose 1-phosphate(2-) + ADP ⇌ ATP + D-galactopyranose in the intracellular. ATP:D-galactose 1-phosphotransferase (EC 2.7.1.6), encoded by Sama_0536. KEGG R01092.
- H2O + N-acetyl-D-galactosamine 6-phosphate ⇌ acetate + D-galactosamine 6-phosphate in the intracellular. N-acetyl-D-galactosamine 6-phosphate amidohydrolase (EC 3.5.1.25), encoded by MetaCyc_GH0T_977_MONOMER or MetaCyc_GH0T_1242_MONOMER. KEGG R05168.
- H(+) + D-tagatose 1,6-bisphosphate + ADP ⇌ ATP + D-tagatofuranose 6-phosphate(2-) in the intracellular. ATP:D-tagatose-6-phosphate 1-phosphotransferase (EC 2.7.1.11, 2.7.1.144, 2.7.1.145, 2.7.1.56), encoded by MetaCyc_GH0T_1239_MONOMER. KEGG R03236.

Genes: Sama_1706, MetaCyc_GH0T_1233_MONOMER, MetaCyc_GH0T_1768_MONOMER, Sama_2223, MetaCyc_GH0T_2320_MONOMER, Sama_1195, Sama_1108, Sama_1662, Sama_2224, MetaCyc_GH0T_2321_MONOMER, MetaCyc_GH0T_2348_MONOMER, Sama_0536, MetaCyc_GH0T_977_MONOMER, MetaCyc_GH0T_1242_MONOMER, MetaCyc_GH0T_1239_MONOMER